# Biosynthesis of nucleotide sugars - Nitrosococcus watsonii
KEGG pathway nwa01250
Organism: Nitrosococcus watsonii (Prokaryotes > Bacteria > other Gammaproteobacteria > Nitrosococcus)
The steps and any description are KEGG's general ones. This genome's genes are matched to them by orthology.
Class: Pathway map

## UDP-MurNAc biosynthesis, Fru-6P => UDP-MurNAc (module M00995, complete in this genome)
Step 1: D-Fructose 6-phosphate => D-Glucosamine 6-phosphate. L-Glutamine + D-Fructose 6-phosphate <=> L-Glutamate + D-Glucosamine 6-phosphate (R00768, EC 2.6.1.16). Catalysed by glutamine---fructose-6-phosphate transaminase (isomerizing): Nwat_3126.
Step 2: D-Glucosamine 6-phosphate => alpha-D-Glucosamine 1-phosphate. alpha-D-Glucosamine 1-phosphate <=> D-Glucosamine 6-phosphate (R02060, EC 5.4.2.10). Catalysed by phosphoglucosamine mutase: Nwat_0553.
Step 3: alpha-D-Glucosamine 1-phosphate => N-Acetyl-alpha-D-glucosamine 1-phosphate. Acetyl-CoA + alpha-D-Glucosamine 1-phosphate <=> CoA + N-Acetyl-alpha-D-glucosamine 1-phosphate (R05332, EC 2.3.1.157). Catalysed by bifunctional UDP-N-acetylglucosamine pyrophosphorylase / glucosamine-1-phosphate N-acetyltransferase: Nwat_3127.
Step 4: N-Acetyl-alpha-D-glucosamine 1-phosphate => UDP-N-acetyl-alpha-D-glucosamine. UTP + N-Acetyl-alpha-D-glucosamine 1-phosphate <=> Diphosphate + UDP-N-acetyl-alpha-D-glucosamine (R00416, EC 2.7.7.23). Catalysed by bifunctional UDP-N-acetylglucosamine pyrophosphorylase / glucosamine-1-phosphate N-acetyltransferase: Nwat_3127.
Step 5: UDP-N-acetyl-alpha-D-glucosamine => UDP-N-acetyl-3-(1-carboxyvinyl)-D-glucosamine. Phosphoenolpyruvate + UDP-N-acetyl-alpha-D-glucosamine <=> UDP-N-acetyl-3-(1-carboxyvinyl)-D-glucosamine + Orthophosphate (R00660, EC 2.5.1.7). Catalysed by UDP-N-acetylglucosamine 1-carboxyvinyltransferase: Nwat_0308.
Step 6: UDP-N-acetyl-3-(1-carboxyvinyl)-D-glucosamine => UDP-N-acetylmuramate. UDP-N-acetylmuramate + NAD+ <=> UDP-N-acetyl-3-(1-carboxyvinyl)-D-glucosamine + NADH + H+ (R03191, EC 1.3.1.98). Catalysed by UDP-N-acetylmuramate dehydrogenase: Nwat_0229. Alternatively: UDP-N-acetylmuramate + NADP+ <=> UDP-N-acetyl-3-(1-carboxyvinyl)-D-glucosamine + NADPH + H+ (R03192, EC 1.3.1.98). Catalysed by UDP-N-acetylmuramate dehydrogenase: Nwat_0229.

## ADP-LDmanHep biosynthesis, sedoheptulose-7P => ADP-LDmanHep (module M00064, complete in this genome)
Step 1: Sedoheptulose 7-phosphate <=> D-glycero-beta-D-manno-Heptose 7-phosphate (R05645, EC 5.3.1.28). Catalysed by D-sedoheptulose 7-phosphate isomerase: Nwat_2749.
Step 2: D-glycero-beta-D-manno-Heptose 7-phosphate => D-glycero-beta-D-manno-Heptose 1,7-bisphosphate. ATP + D-glycero-beta-D-manno-Heptose 7-phosphate <=> ADP + D-glycero-beta-D-manno-Heptose 1,7-bisphosphate (R05646, EC 2.7.1.167). Catalysed by D-beta-D-heptose 7-phosphate kinase / D-beta-D-heptose 1-phosphate adenosyltransferase: Nwat_0505.
Step 3: D-glycero-beta-D-manno-Heptose 1,7-bisphosphate => D-glycero-beta-D-manno-Heptose 1-phosphate. D-glycero-beta-D-manno-Heptose 1,7-bisphosphate + H2O <=> D-glycero-beta-D-manno-Heptose 1-phosphate + Orthophosphate (R05647, EC 3.1.3.82). Catalysed by D-glycero-D-manno-heptose 1,7-bisphosphate phosphatase: Nwat_2729.
Step 4: D-glycero-beta-D-manno-Heptose 1-phosphate => ADP-D-glycero-beta-D-manno-heptose. ATP + D-glycero-beta-D-manno-Heptose 1-phosphate <=> Diphosphate + ADP-D-glycero-beta-D-manno-heptose (R05644, EC 2.7.7.70). Catalysed by D-beta-D-heptose 7-phosphate kinase / D-beta-D-heptose 1-phosphate adenosyltransferase: Nwat_0505.
Step 5: ADP-D-glycero-beta-D-manno-heptose <=> ADP-L-glycero-beta-D-manno-heptose (R05176, EC 5.1.3.20). Catalysed by ADP-L-glycero-D-manno-heptose 6-epimerase: Nwat_0504.

## CMP-KDO biosynthesis, ribulose-5P => CMP-KDO (module M00063, complete in this genome)
Step 1: D-Ribulose 5-phosphate => D-Arabinose 5-phosphate. D-Arabinose 5-phosphate <=> D-Ribulose 5-phosphate (R01530, EC 5.3.1.13). Catalysed by arabinose-5-phosphate isomerase: Nwat_0300.
Step 2: D-Arabinose 5-phosphate => 3-Deoxy-D-manno-octulosonate 8-phosphate. 3-Deoxy-D-manno-octulosonate 8-phosphate + Orthophosphate <=> Phosphoenolpyruvate + D-Arabinose 5-phosphate + H2O (R03254, EC 2.5.1.55). Catalysed by 2-dehydro-3-deoxyphosphooctonate aldolase (KDO 8-P synthase): Nwat_2256.
Step 3: 3-Deoxy-D-manno-octulosonate 8-phosphate => 3-Deoxy-D-manno-octulosonate. 3-Deoxy-D-manno-octulosonate 8-phosphate + H2O <=> 3-Deoxy-D-manno-octulosonate + Orthophosphate (R03350, EC 3.1.3.45). Catalysed by 3-deoxy-D-manno-octulosonate 8-phosphate phosphatase (KDO 8-P phosphatase): Nwat_0299.
Step 4: 3-Deoxy-D-manno-octulosonate => CMP-3-deoxy-D-manno-octulosonate. CTP + 3-Deoxy-D-manno-octulosonate <=> Diphosphate + CMP-3-deoxy-D-manno-octulosonate (R03351, EC 2.7.7.38). Catalysed by 3-deoxy-manno-octulosonate cytidylyltransferase (CMP-KDO synthetase): Nwat_0248.

## dTDP-L-Rha biosynthesis, Glc-1P => dTDP-L-Rha (module M00793, complete in this genome)
Step 1: D-Glucose 1-phosphate => dTDP-glucose. dTTP + D-Glucose 1-phosphate <=> Diphosphate + dTDP-glucose (R02328, EC 2.7.7.24). Catalysed by glucose-1-phosphate thymidylyltransferase: Nwat_2335.
Step 2: dTDP-glucose => dTDP-4-oxo-6-deoxy-D-glucose. dTDP-glucose <=> dTDP-4-oxo-6-deoxy-D-glucose + H2O (R06513, EC 4.2.1.46). Catalysed by dTDP-glucose 4,6-dehydratase: Nwat_2336.
Step 3: dTDP-4-oxo-6-deoxy-D-glucose <=> dTDP-4-dehydro-beta-L-rhamnose (R06514, EC 5.1.3.13). Catalysed by dTDP-4-dehydrorhamnose 3,5-epimerase: Nwat_2334.
Step 4: dTDP-4-dehydro-beta-L-rhamnose => dTDP-L-rhamnose. dTDP-L-rhamnose + NADP+ <=> dTDP-4-dehydro-beta-L-rhamnose + NADPH + H+ (R02777, EC 1.1.1.133). Catalysed by dTDP-4-dehydrorhamnose reductase: Nwat_2333.

## UDP-Glc biosynthesis, Glc => UDP-Glc (module M00549, complete in this genome)
Step 1: alpha-D-Glucose => alpha-D-Glucose 6-phosphate. ATP + alpha-D-Glucose <=> ADP + alpha-D-Glucose 6-phosphate (R01786, EC 2.7.1.2). Catalysed by glucokinase: Nwat_1220.
Step 2: alpha-D-Glucose 6-phosphate => D-Glucose 1-phosphate. D-Glucose 1-phosphate <=> alpha-D-Glucose 6-phosphate (R00959, EC 5.4.2.2). Catalysed by phosphoglucomutase: Nwat_1388; phosphomannomutase / phosphoglucomutase: Nwat_3050.
Step 3: D-Glucose 1-phosphate => UDP-glucose. UTP + D-Glucose 1-phosphate <=> Diphosphate + UDP-glucose (R00289, EC 2.7.7.9). Catalysed by UTP--glucose-1-phosphate uridylyltransferase: Nwat_2112.

## GDP-Man biosynthesis, Fru-6P => GDP-Man (module M01000, complete in this genome)
Step 1: D-Fructose 6-phosphate <=> D-Mannose 6-phosphate. D-Mannose 6-phosphate <=> D-Fructose 6-phosphate (R00772, EC 5.3.1.8). Catalysed by mannose-1-phosphate guanylyltransferase / mannose-6-phosphate isomerase: Nwat_0651.
Step 2: D-Mannose 6-phosphate <=> D-Mannose 1-phosphate (R01818, EC 5.4.2.8). Catalysed by phosphomannomutase / phosphoglucomutase: Nwat_3050.
Step 3: D-Mannose 1-phosphate => GDP-mannose. GTP + D-Mannose 1-phosphate <=> Diphosphate + GDP-mannose (R00885, EC 2.7.7.13). Catalysed by mannose-1-phosphate guanylyltransferase / mannose-6-phosphate isomerase: Nwat_0651.

## GDP-L-Fuc biosynthesis, GDP-Man => GDP-L-Fuc (module M01016, complete in this genome)
Step 1: GDP-mannose => GDP-4-dehydro-6-deoxy-D-mannose. GDP-mannose <=> GDP-4-dehydro-6-deoxy-D-mannose + H2O (R00888, EC 4.2.1.47). Catalysed by GDPmannose 4,6-dehydratase: Nwat_1618.
Step 2: GDP-4-dehydro-6-deoxy-D-mannose => GDP-L-fucose. GDP-L-fucose + NADP+ <=> GDP-4-dehydro-6-deoxy-D-mannose + NADPH + H+ (R05692, EC 1.1.1.271). Catalysed by GDP-L-fucose synthase: Nwat_1122.

## UDP-GlcA/GalA biosynthesis, UDP-Glc => UDP-GlcA => UDP-GalA (module M00999, complete in this genome)
Step 1: UDP-glucose => UDP-glucuronate. UDP-glucose + H2O + 2 NAD+ <=> UDP-glucuronate + 2 NADH + 2 H+ (R00286, EC 1.1.1.22). Catalysed by UDPglucose 6-dehydrogenase: Nwat_1086.
Step 2: UDP-glucuronate <=> UDP-D-galacturonate (R01385, EC 5.1.3.6). Catalysed by UDP-glucuronate 4-epimerase: Nwat_0479.

## UDP-MurNAc biosynthesis, anhMurNAc => UDP-MurNAc (module M00996, partly present)
Step 1: 1,6-Anhydro-N-acetyl-beta-muramate => N-Acetylmuramic acid 6-phosphate. ATP + 1,6-Anhydro-N-acetyl-beta-muramate + H2O <=> ADP + N-Acetylmuramic acid 6-phosphate (R12755, EC 2.7.1.170). Catalysed by anhydro-N-acetylmuramic acid kinase: Nwat_0776.
Step 2: N-Acetylmuramic acid 6-phosphate => N-Acetylmuramate. Reaction R11785. No gene is listed for this step.
Step 3: N-Acetylmuramate => N-Acetylmuramic acid alpha-1-phosphate. N-Acetylmuramate + ATP <=> N-Acetylmuramic acid alpha-1-phosphate + ADP (R11024, EC 2.7.1.221). Catalysed by N-acetylmuramate 1-kinase: Nwat_0705.
Step 4: N-Acetylmuramic acid alpha-1-phosphate => UDP-N-acetylmuramate. N-Acetylmuramic acid alpha-1-phosphate + UTP <=> UDP-N-acetylmuramate + Diphosphate (R11025, EC 2.7.7.99). Catalysed by N-acetyl-alpha-D-muramate 1-phosphate uridylyltransferase: Nwat_0706.

## GDP-DDmanHep biosynthesis, sedoheptulose-7P => GDP-DDmanHep (module M01028, partly present)
Step 1: Sedoheptulose 7-phosphate <=> D-glycero-alpha-D-manno-Heptose 7-phosphate (R09769, EC 5.3.1.28). Catalysed by D-sedoheptulose 7-phosphate isomerase: Nwat_2749.
Step 2: D-glycero-alpha-D-manno-Heptose 7-phosphate => D-glycero-alpha-D-manno-Heptose 1,7-bisphosphate. Reaction R09770. No gene is listed for this step.
Step 3: D-glycero-alpha-D-manno-Heptose 1,7-bisphosphate => D-glycero-alpha-D-manno-Heptose 1-phosphate. D-glycero-alpha-D-manno-Heptose 1,7-bisphosphate + H2O <=> D-glycero-alpha-D-manno-Heptose 1-phosphate + Orthophosphate (R09771, EC 3.1.3.83). Catalysed by D-glycero-D-manno-heptose 1,7-bisphosphate phosphatase: Nwat_2729.
Step 4: D-glycero-alpha-D-manno-Heptose 1-phosphate => GDP-D-glycero-alpha-D-manno-heptose. Reaction R09772. No gene is listed for this step.

## UDP-GalNAcA biosynthesis, UDP-GlcNAc => UDP-GalNAcA (module M01036, partly present)
Step 1: UDP-N-acetyl-alpha-D-glucosamine => UDP-N-acetyl-2-amino-2-deoxy-D-glucuronate. UDP-N-acetyl-alpha-D-glucosamine + 2 NAD+ + H2O <=> UDP-N-acetyl-2-amino-2-deoxy-D-glucuronate + 2 NADH + 2 H+ (R00421, EC 1.1.1.136). Catalysed by UDP-N-acetyl-D-glucosamine/UDP-N-acetyl-D-galactosamine dehydrogenase: Nwat_0480.
Step 2: UDP-N-acetyl-2-amino-2-deoxy-D-glucuronate <=> UDP-N-acetyl-D-galactosaminuronic acid. Reaction R08706. No gene is listed for this step.
Step 3: From the substrate of step 1: UDP-N-acetyl-alpha-D-glucosamine <=> UDP-N-acetyl-D-galactosamine. Reaction R00418. No gene is listed for this step.
Step 4: UDP-N-acetyl-D-galactosamine => UDP-N-acetyl-D-galactosaminuronic acid. UDP-N-acetyl-D-galactosamine + 2 NAD+ + H2O <=> UDP-N-acetyl-D-galactosaminuronic acid + 2 NADH + 2 H+ (R06894, EC 1.1.1.-). Catalysed by UDP-N-acetyl-D-glucosamine/UDP-N-acetyl-D-galactosamine dehydrogenase: Nwat_0480.

## Further reactions
* UDP-N-acetyl-alpha-D-glucosamine <=> UDP-N-acetyl-D-mannosamine (R00420, EC 5.1.3.14). Catalysed by UDP-N-acetylglucosamine 2-epimerase (non-hydrolysing): Nwat_1773, Nwat_2833.
* UDP-glucose <=> UDP-alpha-D-galactose (R00291, EC 5.1.3.2). Catalysed by UDP-glucose 4-epimerase: Nwat_2185.
* D-Glucose 1-phosphate => ADP-glucose. ATP + D-Glucose 1-phosphate <=> Diphosphate + ADP-glucose (R00948, EC 2.7.7.27). Catalysed by glucose-1-phosphate adenylyltransferase: Nwat_0772.
* alpha-D-Glucose 6-phosphate <=> D-Fructose 6-phosphate (R13199, EC 5.3.1.9). Catalysed by glucose-6-phosphate isomerase: Nwat_0770.
* N-Acetyl-D-glucosamine => N-Acetyl-alpha-D-glucosamine 1-phosphate. N-Acetyl-D-glucosamine + ATP <=> N-Acetyl-alpha-D-glucosamine 1-phosphate + ADP (R08968, EC 2.7.1.162, 2.7.1.-). Catalysed by N-acetylmuramate 1-kinase: Nwat_0705.
* D-Fructose => D-Fructose 6-phosphate. ATP + D-Fructose <=> ADP + D-Fructose 6-phosphate (R00760, EC 2.7.1.4). Catalysed by fructokinase: Nwat_3125.

## Modules complete in this genome
* CMP-KDO biosynthesis, ribulose-5P => CMP-KDO (M00063)
* ADP-LDmanHep biosynthesis, sedoheptulose-7P => ADP-LDmanHep (M00064)
* UDP-Glc biosynthesis, Glc => UDP-Glc (M00549)
* dTDP-L-Rha biosynthesis, Glc-1P => dTDP-L-Rha (M00793)
* UDP-GlcNAc biosynthesis, prokaryotes, Fru-6P => UDP-GlcNAc (M00909)
* UDP-MurNAc biosynthesis, Fru-6P => UDP-MurNAc (M00995)
* GDP-L-Fuc biosynthesis, GDP-Man => GDP-L-Fuc (M01016)
* UDP-GlcA/GalA biosynthesis, UDP-Glc => UDP-GlcA => UDP-GalA (M00999)
* GDP-Man biosynthesis, Fru-6P => GDP-Man (M01000)
